Gut microbiome atlas model msp_0391: Propanoate metabolism
Organism: Oscillibacter sp. CAG:155 (metagenomic species pangenome msp_0391)
7 reactions.
The model file names no subsystems; reactions are grouped by the subsystem or pathway that their identifiers have in BiGG, VMH, KEGG or MetaCyc, so a group may be only a fragment of its pathway.

reaction | equation | compartment | EC | gene rule | PMID
Glycerone-phosphate phospho-lyase | Glycerone-phosphate -> Phosphate + H+ + 2-Oxopropanal | cytosol | 4.2.3.3 | - | -
Acetyl-CoA:formate C-acetyltransferase | CoA + 2-Oxobutyrate -> Formate + Propionyl-CoA | cytosol | 2.3.1.54 | - | -
acetyl-CoA:phosphate acetyltransferase | Phosphate + H+ + Propionyl-CoA <-> CoA + Propionyl phosphate | cytosol | 2.3.1.8 | - | -
ATP:acetate phosphotransferase | ADP + Propionyl phosphate -> ATP + H+ + Propionate | cytosol | 2.7.2.1, 2.7.2.15 | - | -
Acetyl-CoA:propanoate CoA-transferase | Propionate + Lactoyl-CoA <-> Propionyl-CoA + L-Lactate | cytosol | 2.8.3.1 | - | -
Propanoyl-CoA:(acceptor) 2,3-oxidoreductase | Propionyl-CoA + Electron-transferring flavoprotein <-> Acrylyl-CoA + Reduced electron-transferring flavoprotein | cytosol | 1.3.99.3 | - | -
2-oxobutanoate:ferredoxin 2-oxidoreductase (CoA-propanoylating) | CoA + 2-Oxobutyrate + 2 Oxidizedferredoxin <-> CO2 + 2 H+ + Propionyl-CoA + 2 Reducedferredoxin | cytosol | 1.2.7.1, 1.2.7.2 | - | -